One subsystem of Path2Models BMID000000142181, a genome-scale metabolic model of Ilumatobacter coccineum YM16-304: 2 reactions and 9 genes.
The model assigns no subsystems; reactions are grouped by the KEGG pathway of their KEGG reaction, so a group may be only a fragment of its pathway. Arrows are two-way because the pipeline did not curate directions.

1. Acetyl-CoA:acetyl-CoA C-acetyltransferase, EC 2.3.1.16, 2.3.1.9
   CoA + acetoacetyl-CoA(4-) ⇌ 2 acetyl-CoA(4-)  (intracellular)
   Genes: YM304_01800 or YM304_10530 or YM304_12210 or YM304_13480 or YM304_15410 or YM304_32270 or YM304_37130

2. (S)-3-hydroxy-3-methylglutaryl-CoA acetoacetate-lyase (acetyl-CoA-forming), EC 4.1.3.4
   acetoacetate + acetyl-CoA(4-) ⇌ (3S)-3-hydroxy-3-methylglutaryl-CoA(5-)  (intracellular)
   Genes: YM304_14200 or YM304_39560

Genes: YM304_01800, YM304_10530, YM304_12210, YM304_13480, YM304_15410, YM304_32270, YM304_37130, YM304_14200, YM304_39560

Subsystem: Synthesis and degradation of ketone bodies